One subsystem of ecoli (jotech/gapseq), a genome-scale metabolic model of an organism or community that the file does not name: 18 reactions and 4 genes.

- NAD + PLCT ⇌ H+ + NADH + Phenylpyruvate in the cytosol. Phenyllactate:NAD+ oxidoreductase (EC 1.1.1.110), encoded by NP_415898.1. MetaNetX MNXR106955.
- 2-Oxoglutarate + L-Phenylalanine ⇌ L-Glutamate + Phenylpyruvate in the cytosol. L-Phenylalanine:2-oxoglutarate aminotransferase (EC 2.6.1.1, 2.6.1.57, 2.6.1.27), encoded by NP_415448.1 or NP_418478.1 or YP_026247.1. MetaNetX MNXR102631.
- 2-Oxoglutarate + L-Aspartate ⇌ L-Glutamate + Oxaloacetate in the cytosol. L-Aspartate:2-oxoglutarate aminotransferase (EC 2.6.1.1, 2.6.1.57, 2.6.1.27), encoded by NP_415448.1 or NP_418478.1 or YP_026247.1. KEGG R00355; MetaNetX MNXR96079.
- 2-Oxoglutarate + L-Tryptophan ⇌ L-Glutamate + Indolepyruvate in the cytosol. L-Tryptophan:2-oxoglutarate aminotransferase (EC 2.6.1.1, 2.6.1.57, 2.6.1.27), encoded by NP_415448.1 or NP_418478.1 or YP_026247.1. KEGG R00684; MetaNetX MNXR104947.
- 2-Oxoglutarate + L-Tyrosine ⇌ L-Glutamate + p-hydroxyphenylpyruvate in the cytosol. L-Tyrosine:2-oxoglutarate aminotransferase (EC 2.6.1.1, 2.6.1.57, 2.6.1.27), encoded by NP_415448.1 or NP_418478.1 or YP_026247.1. KEGG R00734; MetaNetX MNXR105000.
- 2-Oxoglutarate + L-Cysteine ⇌ L-Glutamate + Mercaptopyruvate in the cytosol. L-Cysteine:2-oxoglutarate aminotransferase (EC 2.6.1.1, 2.6.1.57, 2.6.1.27), encoded by NP_415448.1 or NP_418478.1 or YP_026247.1. KEGG R00895, R00896; MetaNetX MNXR96990.
- 2-Oxoglutarate + L-Cysteate ⇌ L-Glutamate + 3-Sulfopyruvate in the cytosol. L-Cysteate:2-oxoglutarate aminotransferase (EC 2.6.1.1, 2.6.1.57, 2.6.1.27), encoded by NP_415448.1 or NP_418478.1 or YP_026247.1. KEGG R02433; MetaNetX MNXR95161.
- 2-Oxoglutarate + 3-Sulfinoalanine ⇌ L-Glutamate + 3-Sulfinopyruvate in the cytosol. 3-Sulfino-L-alanine:2-oxoglutarate aminotransferase (EC 2.6.1.1, 2.6.1.57, 2.6.1.27), encoded by NP_415448.1 or NP_418478.1 or YP_026247.1. KEGG R02619; MetaNetX MNXR107620.
- 2-Oxoglutarate + 5-Hydroxy-L-tryptophan ⇌ L-Glutamate + 5-Hydroxyindolepyruvate in the cytosol. 5-Hydroxy-L-tryptophan:2-oxoglutarate aminotransferase (EC 2.6.1.1, 2.6.1.57, 2.6.1.27), encoded by NP_415448.1 or NP_418478.1 or YP_026247.1. MetaNetX MNXR107675.
- L-Glutamate + 4-methylthio 2-oxobutyrate ⇌ 2-Oxoglutarate + L-Methionine in the cytosol. 2-keto-4-methylthiobutyrate transamination (EC 2.6.1.1, 2.6.1.57, 2.6.1.27), encoded by NP_415448.1 or NP_418478.1 or YP_026247.1. KEGG R07396; MetaNetX MNXR95923.
- 2-Oxoglutarate + (2S,4R)-2-amino-4-hydroxypentanedioate ⇌ L-Glutamate + (2R)-2-hydroxy-4-oxopentanedioate in the cytosol. L-erythro-4-Hydroxyglutamate:2-oxoglutarate aminotransferase (EC 2.6.1.1, 2.6.1.57, 2.6.1.27), encoded by NP_415448.1 or NP_418478.1 or YP_026247.1.
- NAD + HPL ⇌ H+ + NADH + p-hydroxyphenylpyruvate in the cytosol. 4-hydroxyphenyllactate:NAD+ oxidoreductase (EC 1.1.1.110), encoded by NP_415898.1. KEGG R03336; MetaNetX MNXR94842.
- NAD + (R)-3-(4-Hydroxyphenyl)lactate ⇌ H+ + NADH + p-hydroxyphenylpyruvate in the cytosol. (R)-3-(4-hydroxyphenyl)lactate:NAD+ 2-oxidoreductase (EC 1.1.1.110), encoded by NP_415898.1. KEGG R03337; MetaNetX MNXR108103.
- NADP + HPL ⇌ H+ + NADPH + p-hydroxyphenylpyruvate in the cytosol. 4-Hydroxyphenyllactate:NADP+ oxidoreductase (EC 1.1.1.110), encoded by NP_415898.1. KEGG R03338; MetaNetX MNXR108104.
- NADP + (R)-3-(4-Hydroxyphenyl)lactate ⇌ H+ + NADPH + p-hydroxyphenylpyruvate in the cytosol. (R)-3-(4-hydroxyphenyl)lactate:NADP+ 2-oxidoreductase (EC 1.1.1.110), encoded by NP_415898.1. KEGG R03339; MetaNetX MNXR108105.
- NAD + Indolelactate ⇌ H+ + NADH + Indolepyruvate in the cytosol. Indolelactate:NAD+ oxidoreductase (EC 1.1.1.110), encoded by NP_415898.1. KEGG R01971; MetaNetX MNXR107253.
- Oxaloacetate + Pretyrosine ⇌ L-Aspartate + Prephenate in the cytosol. L-arogenate:2-oxoglutarate aminotransferase (EC 2.6.1.1, 2.6.1.57, 2.6.1.27), encoded by NP_415448.1 or NP_418478.1 or YP_026247.1. KEGG R01731; MetaNetX MNXR107146.
- NADP + PLCT ⇌ H+ + NADPH + Phenylpyruvate in the cytosol. Phenyllactate:NADP+ oxidoreductase (EC 1.1.1.110), encoded by NP_415898.1. MetaNetX MNXR106956.

Subsystem: L-phenylalanine degradation VI (Stickland reaction)